Model Exported from COBRA Toolbox (emilpaulitz/PCM): import
Organism: an organism or community that the file does not name
38 reactions.

Boundary reactions, cytosol, leaves the system: 3-Aminopropanal; 2-Oxoglutaramate.
Boundary reactions, cytosol, enters the system: 5-Methoxytryptamine; CO2, carbon dioxide; Cytidine triphosphate; H+, proton; H2O, water; Hydrosulfide; Magnesium_cation; Nitrite; [GP0101] PC(16:0/18:2(9Z,12Z)); [GP0101] PC(18:2(9Z,12Z)/18:2(9Z,12Z)); Pyridoxal phosphate; Sulfate; Uracil; S-Adenosylmethionine; Serotonin.
Boundary reactions, cytosol, closed by default: Acetate; Adenosine 5-monophosphate; Coenzyme A; (R)-N6-dihydrolipoyl-L-lysyl-(protein); beta-D-glucose 6-phosphate; Guanosine diphosphate; Guanosine triphosphate; Glutamate; Methylglyoxal; Nicotinamide adenine dinucleotide; [GP0101] PC(18:1(9Z)_18:2(9Z,12Z)); D-Ribose; dCMP; Deoxycytidine; 2-Oxosuccinamate; Sucrose; tRNA(Glu).
Boundary reactions, cytosol, both ways: Choline.
Boundary reactions, chloroplast, enters the system: Photon.
Boundary reactions, chloroplast, closed by default: O2, oxygen; Starch, X+5 glucose units.